One subsystem of Lactobacillus plantarum strain Nizo2806 (Tjmoutinho/Lactobacillus), a genome-scale metabolic model of Lactiplantibacillus plantarum: 8 reactions and 7 genes.
The model file names no subsystems; reactions are grouped by the subsystem or pathway that their identifiers have in BiGG, VMH, KEGG or MetaCyc, so a group may be only a fragment of its pathway.

1. ATP:thiamine diphosphotransferase, EC 2.7.6.2
   ATP + Thiamin ⇌ AMP + TPP + H+  (cytosol)
   Genes: 1590_._218_._peg_._153

2. ATP:thiamin-phosphate phosphotransferase, EC 2.7.4.16
   ATP + H+ + Thiamine phosphate ⇌ ADP + TPP  (cytosol)
   Genes: 1590_._218_._peg_._255

3. Thiamin hydrolase, EC 3.5.99.2
   H2O + Thiamin → H+ + Toxopyrimidine + 4-Methyl-5--2-hydroxyethyl-thiazole  (cytosol)
   Genes: 1590_._218_._peg_._2298

4. ATP:4-amino-5-hydroxymethyl-2-methylpyrimidine 5-phosphotransferase, EC 2.7.1.49
   ATP + Toxopyrimidine ⇌ ADP + H+ + 4-Amino-5-phosphomethyl-2-methylpyrimidine  (cytosol)
   Genes: 1590_._218_._peg_._3011

5. ATP:4-amino-2-methyl-5-phosphomethylpyrimidine phosphotransferase, EC 2.7.4.7
   ATP + H+ + 4-Amino-5-phosphomethyl-2-methylpyrimidine ⇌ ADP + 4-Amino-2-methyl-5-diphosphomethylpyrimidine  (cytosol)
   Genes: 1590_._218_._peg_._3011

6. 2-methyl-4-amino-5-hydroxymethylpyrimidine-diphosphate:4-methyl-5-(2-phosphoethyl)-thiazole 2-methyl-4-aminopyridine-5-methenyltransferase, EC 2.5.1.3
   4-Methyl-5--2-phosphoethyl-thiazole + 4-Amino-2-methyl-5-diphosphomethylpyrimidine ⇌ PPi + Thiamine phosphate  (cytosol)
   Genes: 1590_._218_._peg_._3010

7. ATP:4-methyl-5-(2-hydroxyethyl)-thiazole 2-phosphotransferase, EC 2.7.1.50
   ATP + 4-Methyl-5--2-hydroxyethyl-thiazole ⇌ ADP + H+ + 4-Methyl-5--2-phosphoethyl-thiazole  (cytosol)
   Genes: 1590_._218_._peg_._3012

8. 1-Deoxy-D-xylulose-5-phosphate pyruvate-lyase (carboxylating), EC 2.2.1.7
   Pyruvate + H+ + Glyceraldehyde3-phosphate → CO2 + 1-deoxy-D-xylulose5-phosphate  (cytosol)
   Genes: 1590_._218_._peg_._2128

Subsystem: Thiamine metabolism